One subsystem of Sphingomonas_melonis_Fr1_SEED_model (roschlec/phdproject), a genome-scale metabolic model of Sphingomonas melonis FR1: 5 reactions and 4 genes.
The model file names no subsystems; reactions are grouped by the subsystem or pathway that their identifiers have in BiGG, VMH, KEGG or MetaCyc, so a group may be only a fragment of its pathway.

reaction | equation | compartment | EC | gene rule | PMID
ATP:4-amino-5-hydroxymethyl-2-methylpyrimidine 5-phosphotransferase | ATP + Toxopyrimidine <=> ADP + H+ + 4-Amino-5-phosphomethyl-2-methylpyrimidine | cytosol_0 | 2.7.1.49 | fig|6666666.260993.peg.140 | -
ATP:4-amino-2-methyl-5-phosphomethylpyrimidine phosphotransferase | ATP + H+ + 4-Amino-5-phosphomethyl-2-methylpyrimidine <=> ADP + 4-Amino-2-methyl-5-diphosphomethylpyrimidine | cytosol_0 | 2.7.4.7 | fig|6666666.260993.peg.140 | -
2 methyl 4 amino 5 hydroxymethylpyrimidine diphosphate 4 methyl 5 2 phosphoethyl thiazole 2 methyl 4 aminopyridine 5 methenyltransferase | 4-Methyl-5--2-phosphoethyl-thiazole + 4-Amino-2-methyl-5-diphosphomethylpyrimidine <=> PPi + Thiamine phosphate | cytosol_0 | 2.5.1.3 | fig|6666666.260993.peg.3568 | -
ATP:thiamin-phosphate phosphotransferase | ATP + H+ + Thiamine phosphate <=> ADP + TPP | cytosol_0 | 2.7.4.16 | fig|6666666.260993.peg.3597 | -
1-Deoxy-D-xylulose-5-phosphate pyruvate-lyase (carboxylating) | Pyruvate + H+ + Glyceraldehyde3-phosphate => CO2 + 1-deoxy-D-xylulose5-phosphate | cytosol_0 | 2.2.1.7 | fig|6666666.260993.peg.2805 | -

Subsystem: Thiamine metabolism